Fructose and mannose metabolism in Homo sapiens
Subsystem of NCI_H226 (SysBioChalmers/EnzymeConstrained_humanModels), a genome-scale metabolic model of Homo sapiens. It holds 15 reactions and 19 genes.

reaction | equation | compartment | EC | gene rule | PMID
HMR_4315 | D-glucitol + NAD+ ⇌ fructose + H+ + NADH | cytosol | 1.1.1.14 | SORD | -
HMR_4319 | ATP + fructose → ADP + fructose-6-phosphate + H+ | cytosol | 2.7.1.1 | HKDC1 or HK1 or HK2 | 16906315, 7061426, 7150652, 8717435
HMR_4297 | ATP + fructose-6-phosphate → ADP + fructose-2,6-bisphosphate + H+ | cytosol | 2.7.1.105 | PFKFB2 or PFKFB3 | 7506254, 7688733
HMR_4706 | fructose-2,6-bisphosphate + H2O → fructose-6-phosphate + Pi | cytosol | 3.1.3.46, 3.1.3.11 | TIGAR or PFKFB2 or PFKFB3 | 11245921, 12379646, 15170386, 15581487, 16316985, 2837207
HMR_4383 | fructose-6-phosphate ⇌ mannose-6-phosphate | cytosol | 5.3.1.8 | MPI | 10571009, 12231825, 15033941, 2085314, 7702210, 8381960
HMR_4385 | mannose-6-phosphate → mannose-1-phosphate | cytosol | 5.4.2.8 | POLR3H or PMM1 or ENSG00000140650 | 10593562, 12889654, 15361947
HMR_4386 | GDP + H+ + mannose-1-phosphate → GDP-mannose + Pi | cytosol | 2.7.7.22, 2.7.7.13 | GMPPA or RNF123 or GMPPB | 13876695
HMR_4399 | GDP-mannose → GDP-4-dehydro-6-deoxy-D-mannose + H2O | cytosol | 4.2.1.47 | GMDS | 9893952
HMR_4400 | GDP-4-dehydro-6-deoxy-D-mannose + H+ + NADH → GDP-L-fucose + NAD+ | cytosol | 1.1.1.271 | GFUS | 10410995, 2428310, 9603974
HMR_4401 | GDP-L-fucose + PPi ⇌ GTP + H+ + L-fucose-1-phosphate | cytosol | 2.7.7.30 | FPGT | 5646162, 6251080
HMR_4402 | 6-deoxy-L-galactose + ATP ⇌ ADP + H+ + L-fucose-1-phosphate | cytosol | 2.7.1.52 | FCSK | 12056818, 12413479
HMR_8768 | GDP-4-dehydro-6-deoxy-D-mannose + H+ + NADPH → GDP-L-fucose + NADP+ | cytosol | 1.1.1.271 | GFUS | -
HMR_4387 | GTP + H+ + mannose-1-phosphate → GDP-mannose + PPi | cytosol | 2.7.7.13 | GMPPA or GMPPB | 10025667, 8549746, 9451026
HMR_4316 | D-glucitol + NADP+ ⇌ glucose + H+ + NADPH | cytosol | 1.1.1.21 | AKR1B1 | -
HMR_4490 | ATP + mannose → ADP + H+ + mannose-6-phosphate | cytosol | 2.7.1.1 | HKDC1 or HK1 or HK2 | 16906315, 7061426, 7150652, 8717435